One subsystem of A. niger genome-scale model (opencobra/cobratoolbox), a genome-scale metabolic model of an organism or community that the file does not name: 7 reactions.

reaction | equation | compartment | EC | gene rule | PMID
Glycerol-3-phosphate acyltransferase | 0.03 Dodecanoyl-[acp] + 0.015 Tetradecanoyl-[acp] + 0.011 Tetradecenoyl-[acp] + 0.001 Pentadecanoyl-[acp] + 0.24 Hexadecanoyl-[acp] + 0.046 Hexadecenoyl-[acp] + 0.039 Hexadecadienoyl-[acp] + 0.041 Heptadecanoyl-[acp] + 0.093 Octadecanoyl-[acp] + 0.135 Octadecenoyl-[acp] + 0.282 Octadecadienoyl-[acp] + 0.065 Octadecatrienoyl-[acp] + 0.002 Eicosanoyl-[acp] + Glycerol 3-phosphate → Acyl-carrier protein + 1-acyl-sn-glycerol-3-phosphate used for phosphatidylethanolamine | cytoplasm | 2.3.1.15 | - | -
1-acylglycerol-3-phosphate acyltransferase | 0.03 Dodecanoyl-[acp] + 0.015 Tetradecanoyl-[acp] + 0.011 Tetradecenoyl-[acp] + 0.001 Pentadecanoyl-[acp] + 0.24 Hexadecanoyl-[acp] + 0.046 Hexadecenoyl-[acp] + 0.039 Hexadecadienoyl-[acp] + 0.041 Heptadecanoyl-[acp] + 0.093 Octadecanoyl-[acp] + 0.135 Octadecenoyl-[acp] + 0.282 Octadecadienoyl-[acp] + 0.065 Octadecatrienoyl-[acp] + 0.002 Eicosanoyl-[acp] + 1-acyl-sn-glycerol-3-phosphate used for phosphatidylethanolamine → Acyl-carrier protein + Phosphatidate used for phosphatidylethanolamine | cytoplasm | 2.3.1.51 | - | -
Cdp-diacylglycerol synthetase (phosphatidate cytidylyltransferase ) | CTP + Phosphatidate used for phosphatidylethanolamine ⇌ Cdp-diacylglycerol used for phosphatidylethanolamine + Pyrophosphate | cytoplasm | 2.7.7.41 | - | -
Phosphatidylserine synthase | Cdp-diacylglycerol used for phosphatidylethanolamine + L-Serine ⇌ CMP + Phosphatidylserine used for phosphatidylethanolamine | cytoplasm | 2.7.8.8 | - | -
Phosphatidylserine decarboxylase | Phosphatidylserine used for phosphatidylethanolamine → CO2 + Phosphatidylethanolamine | cytoplasm | 4.1.1.65 | - | -
Glycerol-3-phosphate acyltransferase | 0.03 Dodecanoyl-[acp] + 0.015 Tetradecanoyl-[acp] + 0.011 Tetradecenoyl-[acp] + 0.001 Pentadecanoyl-[acp] + 0.24 Hexadecanoyl-[acp] + 0.046 Hexadecenoyl-[acp] + 0.039 Hexadecadienoyl-[acp] + 0.041 Heptadecanoyl-[acp] + 0.093 Octadecanoyl-[acp] + 0.135 Octadecenoyl-[acp] + 0.282 Octadecadienoyl-[acp] + 0.065 Octadecatrienoyl-[acp] + 0.002 Eicosanoyl-[acp] + Glycerone phosphate → Acyl-carrier protein + 1-acyl-sn-glycerone phosphate used for phosphatidylethanolamine | cytoplasm | 2.3.1.15 | - | -
Acyldihydroxyacetonephosphate reductase/ acylglycerone-phosphate reductase | NADPH + 1-acyl-sn-glycerone phosphate used for phosphatidylethanolamine → NADP(+) + 1-acyl-sn-glycerol-3-phosphate used for phosphatidylethanolamine | cytoplasm | 1.1.1.101 | - | -

Subsystem: Phosphatidylethanolamine